Selenoamino acid metabolism in an organism or community that the file does not name
Subsystem of SRR9275402.asm1 (Gibbons-Lab/2021_microbiome_course_data), a genome-scale metabolic model of an organism or community that the file does not name. It holds 4 reactions and 5 genes.
The model file names no subsystems; reactions are grouped by the subsystem or pathway that their identifiers have in BiGG, VMH, KEGG or MetaCyc, so a group may be only a fragment of its pathway.

1. Selenate adenylyltransferase, EC 2.7.7.4
   ATP + H+ + Selenate → Adenylylselenate + Diphosphate  (cytosol)
   Genes: k141_372_60 or (k141_372_58 and k141_372_59)

2. Adenylyl-selenate kinase, EC 2.7.1.25
   Adenylylselenate + ATP → 3'-Phosphoadenylylselenate + ADP + H+  (cytosol)
   Genes: k141_372_60 or (k141_372_58 and k141_372_59)

3. O3-Acetyl-L-serine acetate-lyase (adding hydrogen sulfide), cytosol, EC 2.5.1.47
   O-Acetyl-L-serine + Selenide → Acetate + Selenocysteine  (cytosol)
   Genes: k141_372_47

4. Selenocysteine lyase (nadph)
   Nicotinamide adenine dinucleotide phosphate - reduced + Selenocysteine → L-Alanine + Nicotinamide adenine dinucleotide phosphate + Selenide  (cytosol)
   Genes: k141_176_40

Genes: k141_372_47, k141_372_60, k141_372_58, k141_372_59, k141_176_40